One subsystem of The Consensus Genome-Scale Metabolic Model of Kluyveromyces marxianus (LabFisUFV/KmarxianusEthanol), a genome-scale metabolic model of Kluyveromyces marxianus: 99 reactions and 5 genes.

reaction | equation | compartment | EC | gene rule | PMID
acetyl-CoA[m]+acyl-CoA[m]<=>3-oxoacyl-CoA[m]+coenzyme A[m] | acetyl-CoA [mitochondrion] + acyl-CoA [mitochondrion] + 9.14183 prot_W0T6J0 [cytoplasm] -> CoA [mitochondrion] + 3-oxoacyl-CoA [mitochondrion] | several | - | POT1 [KLMA_20220] | -
acetyl-CoA[m]+acyl-CoA[m]<=>3-oxoacyl-CoA[m]+coenzyme A[m] (reversible) | CoA [mitochondrion] + 3-oxoacyl-CoA [mitochondrion] + 14.1986 prot_W0T6J0 [cytoplasm] -> acetyl-CoA [mitochondrion] + acyl-CoA [mitochondrion] | several | - | POT1 [KLMA_20220] | -
myristoyl-CoA:acetylCoA C-myristoyltransferase | acetyl-CoA [mitochondrion] + myristoyl-CoA [mitochondrion] + 9.14183 prot_W0T6J0 [cytoplasm] -> CoA [mitochondrion] + 3-oxopalmitoyl-CoA [mitochondrion] | several | 2.3.1.16, 2.3.1.155 | POT1 [KLMA_20220] | -
myristoyl-CoA:acetylCoA C-myristoyltransferase (reversible) | CoA [mitochondrion] + 3-oxopalmitoyl-CoA [mitochondrion] + 10.6955 prot_W0T6J0 [cytoplasm] -> acetyl-CoA [mitochondrion] + myristoyl-CoA [mitochondrion] | several | 2.3.1.16, 2.3.1.155 | POT1 [KLMA_20220] | -
trans-Tetradec-2-enoyl-CoA reductase | NADP(+) [mitochondrion] + myristoyl-CoA [mitochondrion] + 1.73482 prot_W0TD46 [cytoplasm] -> H+ [mitochondrion] + NADPH [mitochondrion] + trans-tetradec-2-enoyl-CoA [mitochondrion] | several | 1.3.1.8, 1.3.1.38 | ETR1 [KLMA_60271] | -
(S)-3-Hydroxytetradecanoyl-CoA hydro-lyase (reversible) | H2O [mitochondrion] + trans-tetradec-2-enoyl-CoA [mitochondrion] + 2.52619 prot_W0TJE4 [cytoplasm] -> (S)-3-hydroxytetradecanoyl-CoA [mitochondrion] | several | 4.2.1.17, 4.2.1.74 | FOX2 [KLMA_70426] | -
(S)-3-Hydroxytetradecanoyl-CoA hydro-lyase | (S)-3-hydroxytetradecanoyl-CoA [mitochondrion] + 2.66064 prot_W0TJE4 [cytoplasm] -> H2O [mitochondrion] + trans-tetradec-2-enoyl-CoA [mitochondrion] | several | 4.2.1.17, 4.2.1.74 | FOX2 [KLMA_70426] | -
trans-Tetradec-2-enoyl-CoA reductase (reversible) | H+ [mitochondrion] + NADPH [mitochondrion] + trans-tetradec-2-enoyl-CoA [mitochondrion] + 1.64659 prot_W0TD46 [cytoplasm] -> NADP(+) [mitochondrion] + myristoyl-CoA [mitochondrion] | several | 1.3.1.8, 1.3.1.38 | ETR1 [KLMA_60271] | -
hexadecanoyl-CoA:NADP+ trans-2-oxidoreductase; | NADP(+) [mitochondrion] + palmitoyl-CoA [mitochondrion] + 1.75468 prot_W0TD46 [cytoplasm] -> H+ [mitochondrion] + NADPH [mitochondrion] + hexadec-2-enoyl-CoA [mitochondrion] | several | 1.3.1.8, 1.3.1.38 | ETR1 [KLMA_60271] | -
hexadecanoyl-CoA:NADP+ trans-2-oxidoreductase; (reversible) | H+ [mitochondrion] + NADPH [mitochondrion] + hexadec-2-enoyl-CoA [mitochondrion] + 1.66978 prot_W0TD46 [cytoplasm] -> NADP(+) [mitochondrion] + palmitoyl-CoA [mitochondrion] | several | 1.3.1.8, 1.3.1.38 | ETR1 [KLMA_60271] | -
trans-Dec-2-enoyl-CoA reductase | NADP(+) [mitochondrion] + decanoyl-CoA [mitochondrion] + 1.68959 prot_W0TD46 [cytoplasm] -> H+ [mitochondrion] + NADPH [mitochondrion] + trans-dec-2-enoyl-CoA [mitochondrion] | several | 1.3.1.8, 1.3.1.38 | ETR1 [KLMA_60271] | -
(S)-Hydroxydecanoyl-CoA hydro-lyase (reversible) | H2O [mitochondrion] + trans-dec-2-enoyl-CoA [mitochondrion] + 2.44532 prot_W0TJE4 [cytoplasm] -> (R)-3-hydroxydecanoyl-CoA [mitochondrion] | several | 4.2.1.17, 4.2.1.74 | FOX2 [KLMA_70426] | -
(S)-hydroxydecanoyl-CoA:NAD+ oxidoreductase | NAD [mitochondrion] + (R)-3-hydroxydecanoyl-CoA [mitochondrion] + 2.5918 prot_W0TJE4 [cytoplasm] -> H+ [mitochondrion] + NADH [mitochondrion] + 3-oxodecanoyl-CoA [mitochondrion] | several | 1.1.1.35, 1.1.1.211 | FOX2 [KLMA_70426] | -
(S)-hydroxydecanoyl-CoA:NAD+ oxidoreductase (reversible) | H+ [mitochondrion] + NADH [mitochondrion] + 3-oxodecanoyl-CoA [mitochondrion] + 2.15372 prot_W0TJE4 [cytoplasm] -> NAD [mitochondrion] + (R)-3-hydroxydecanoyl-CoA [mitochondrion] | several | 1.1.1.35, 1.1.1.211 | FOX2 [KLMA_70426] | -
(S)-hydroxydecanoyl-CoA:NAD+ oxidoreductase | NAD [mitochondrion] + (R)-3-hydroxydecanoyl-CoA [mitochondrion] + 0.572615 prot_W0T7P9 [cytoplasm] -> H+ [mitochondrion] + NADH [mitochondrion] + 3-oxodecanoyl-CoA [mitochondrion] | several | 1.1.1.35, 1.1.1.211 | KLMA_30357 | -
(S)-hydroxydecanoyl-CoA:NAD+ oxidoreductase (reversible) | H+ [mitochondrion] + NADH [mitochondrion] + 3-oxodecanoyl-CoA [mitochondrion] + 0.33165 prot_W0T7P9 [cytoplasm] -> NAD [mitochondrion] + (R)-3-hydroxydecanoyl-CoA [mitochondrion] | several | 1.1.1.35, 1.1.1.211 | KLMA_30357 | -
(S)-Hydroxydecanoyl-CoA hydro-lyase | (R)-3-hydroxydecanoyl-CoA [mitochondrion] + 2.5918 prot_W0TJE4 [cytoplasm] -> H2O [mitochondrion] + trans-dec-2-enoyl-CoA [mitochondrion] | several | 4.2.1.17, 4.2.1.74 | FOX2 [KLMA_70426] | -
trans-Dec-2-enoyl-CoA reductase (reversible) | H+ [mitochondrion] + NADPH [mitochondrion] + trans-dec-2-enoyl-CoA [mitochondrion] + 1.59388 prot_W0TD46 [cytoplasm] -> NADP(+) [mitochondrion] + decanoyl-CoA [mitochondrion] | several | 1.3.1.8, 1.3.1.38 | ETR1 [KLMA_60271] | -
trans-Dodec-2-enoyl-CoA reductase | NADP(+) [mitochondrion] + lauroyl-CoA [mitochondrion] + 1.71319 prot_W0TD46 [cytoplasm] -> H+ [mitochondrion] + NADPH [mitochondrion] + trans-dodec-2-enoyl-CoA [mitochondrion] | several | 1.3.1.8, 1.3.1.38 | ETR1 [KLMA_60271] | -
(S)-3-Hydroxydodecanoyl-CoA hydro-lyase (reversible) | H2O [mitochondrion] + trans-dodec-2-enoyl-CoA [mitochondrion] + 2.48749 prot_W0TJE4 [cytoplasm] -> (R)-3-hydroxylauroyl-CoA [mitochondrion] | several | 4.2.1.17, 4.2.1.74 | FOX2 [KLMA_70426] | -
(S)-3-Hydroxydodecanoyl-CoA hydro-lyase | (R)-3-hydroxylauroyl-CoA [mitochondrion] + 2.62773 prot_W0TJE4 [cytoplasm] -> H2O [mitochondrion] + trans-dodec-2-enoyl-CoA [mitochondrion] | several | 4.2.1.17, 4.2.1.74 | FOX2 [KLMA_70426] | -
trans-Dodec-2-enoyl-CoA reductase (reversible) | H+ [mitochondrion] + NADPH [mitochondrion] + trans-dodec-2-enoyl-CoA [mitochondrion] + 1.62138 prot_W0TD46 [cytoplasm] -> NADP(+) [mitochondrion] + lauroyl-CoA [mitochondrion] | several | 1.3.1.8, 1.3.1.38 | ETR1 [KLMA_60271] | -
trans-Hex-2-enoyl-CoA reductase (reversible) | NADP(+) [mitochondrion] + hexanoyl-CoA [mitochondrion] + 1.63525 prot_W0TD46 [cytoplasm] -> H+ [mitochondrion] + NADPH [mitochondrion] + trans-hex-2-enoyl-CoA [mitochondrion] | several | 1.3.1.8, 1.3.1.38 | ETR1 [KLMA_60271] | -
(S)-Hydroxyhexanoyl-CoA hydro-lyase (reversible) | H2O [mitochondrion] + trans-hex-2-enoyl-CoA [mitochondrion] + 2.36644 prot_W0TJE4 [cytoplasm] -> (S)-hydroxyhexanoyl-CoA [mitochondrion] | several | 4.2.1.17, 4.2.1.74 | FOX2 [KLMA_70426] | -
(S)-hydroxyhexanoyl-CoA:NAD+ oxidoreductase | NAD [mitochondrion] + (S)-hydroxyhexanoyl-CoA [mitochondrion] + 2.52988 prot_W0TJE4 [cytoplasm] -> H+ [mitochondrion] + NADH [mitochondrion] + 3-oxohexanoyl-CoA [mitochondrion] | several | 1.1.1.35, 1.1.1.211 | FOX2 [KLMA_70426] | -
(S)-hydroxyhexanoyl-CoA:NAD+ oxidoreductase (reversible) | H+ [mitochondrion] + NADH [mitochondrion] + 3-oxohexanoyl-CoA [mitochondrion] + 2.04979 prot_W0TJE4 [cytoplasm] -> NAD [mitochondrion] + (S)-hydroxyhexanoyl-CoA [mitochondrion] | several | 1.1.1.35, 1.1.1.211 | FOX2 [KLMA_70426] | -
(S)-hydroxyhexanoyl-CoA:NAD+ oxidoreductase | NAD [mitochondrion] + (S)-hydroxyhexanoyl-CoA [mitochondrion] + 0.539489 prot_W0T7P9 [cytoplasm] -> H+ [mitochondrion] + NADH [mitochondrion] + 3-oxohexanoyl-CoA [mitochondrion] | several | 1.1.1.35, 1.1.1.211 | KLMA_30357 | -
(S)-hydroxyhexanoyl-CoA:NAD+ oxidoreductase (reversible) | H+ [mitochondrion] + NADH [mitochondrion] + 3-oxohexanoyl-CoA [mitochondrion] + 0.294424 prot_W0T7P9 [cytoplasm] -> NAD [mitochondrion] + (S)-hydroxyhexanoyl-CoA [mitochondrion] | several | 1.1.1.35, 1.1.1.211 | KLMA_30357 | -
(S)-Hydroxyhexanoyl-CoA hydro-lyase | (S)-hydroxyhexanoyl-CoA [mitochondrion] + 2.52988 prot_W0TJE4 [cytoplasm] -> H2O [mitochondrion] + trans-hex-2-enoyl-CoA [mitochondrion] | several | 4.2.1.17, 4.2.1.74 | FOX2 [KLMA_70426] | -
trans-Hex-2-enoyl-CoA reductase | H+ [mitochondrion] + NADPH [mitochondrion] + trans-hex-2-enoyl-CoA [mitochondrion] + 1.54246 prot_W0TD46 [cytoplasm] -> NADP(+) [mitochondrion] + hexanoyl-CoA [mitochondrion] | several | 1.3.1.8, 1.3.1.38 | ETR1 [KLMA_60271] | -
trans-Oct-2-enoyl-CoA reductase | NADP(+) [mitochondrion] + octanoyl-CoA [mitochondrion] + 1.66373 prot_W0TD46 [cytoplasm] -> H+ [mitochondrion] + NADPH [mitochondrion] + trans-oct-2-enoyl-CoA [mitochondrion] | several | 1.3.1.8, 1.3.1.38 | ETR1 [KLMA_60271] | -
(S)-Hydroxyoctanoyl-CoA hydro-lyase (reversible) | H2O [mitochondrion] + trans-oct-2-enoyl-CoA [mitochondrion] + 2.39917 prot_W0TJE4 [cytoplasm] -> (S)-3-hydroxyoctanoyl-CoA [mitochondrion] | several | 4.2.1.17, 4.2.1.74 | FOX2 [KLMA_70426] | -
(S)-hydroxyoctanoyl-CoA:NAD+ oxidoreductase | NAD [mitochondrion] + (S)-3-hydroxyoctanoyl-CoA [mitochondrion] + 2.55245 prot_W0TJE4 [cytoplasm] -> H+ [mitochondrion] + NADH [mitochondrion] + 3-oxooctanoyl-CoA [mitochondrion] | several | 1.1.1.35, 1.1.1.211 | FOX2 [KLMA_70426] | -
(S)-hydroxyoctanoyl-CoA:NAD+ oxidoreductase (reversible) | H+ [mitochondrion] + NADH [mitochondrion] + 3-oxooctanoyl-CoA [mitochondrion] + 2.0983 prot_W0TJE4 [cytoplasm] -> NAD [mitochondrion] + (S)-3-hydroxyoctanoyl-CoA [mitochondrion] | several | 1.1.1.35, 1.1.1.211 | FOX2 [KLMA_70426] | -
(S)-hydroxyoctanoyl-CoA:NAD+ oxidoreductase | NAD [mitochondrion] + (S)-3-hydroxyoctanoyl-CoA [mitochondrion] + 0.555044 prot_W0T7P9 [cytoplasm] -> H+ [mitochondrion] + NADH [mitochondrion] + 3-oxooctanoyl-CoA [mitochondrion] | several | 1.1.1.35, 1.1.1.211 | KLMA_30357 | -
(S)-hydroxyoctanoyl-CoA:NAD+ oxidoreductase (reversible) | H+ [mitochondrion] + NADH [mitochondrion] + 3-oxooctanoyl-CoA [mitochondrion] + 0.311434 prot_W0T7P9 [cytoplasm] -> NAD [mitochondrion] + (S)-3-hydroxyoctanoyl-CoA [mitochondrion] | several | 1.1.1.35, 1.1.1.211 | KLMA_30357 | -
(S)-Hydroxyoctanoyl-CoA hydro-lyase | (S)-3-hydroxyoctanoyl-CoA [mitochondrion] + 2.55245 prot_W0TJE4 [cytoplasm] -> H2O [mitochondrion] + trans-oct-2-enoyl-CoA [mitochondrion] | several | 4.2.1.17, 4.2.1.74 | FOX2 [KLMA_70426] | -
trans-Oct-2-enoyl-CoA reductase (reversible) | H+ [mitochondrion] + NADPH [mitochondrion] + trans-oct-2-enoyl-CoA [mitochondrion] + 1.5638 prot_W0TD46 [cytoplasm] -> NADP(+) [mitochondrion] + octanoyl-CoA [mitochondrion] | several | 1.3.1.8, 1.3.1.38 | ETR1 [KLMA_60271] | -
(S)-3-hydroxydodecanoyl-CoA:NAD+ oxidoreductase | NAD [mitochondrion] + (R)-3-hydroxylauroyl-CoA [mitochondrion] + 2.62773 prot_W0TJE4 [cytoplasm] -> H+ [mitochondrion] + NADH [mitochondrion] + 3-oxolauroyl-CoA [mitochondrion] | several | 1.1.1.35, 1.1.1.211 | FOX2 [KLMA_70426] | -
(S)-3-hydroxydodecanoyl-CoA:NAD+ oxidoreductase (reversible) | H+ [mitochondrion] + NADH [mitochondrion] + 3-oxolauroyl-CoA [mitochondrion] + 2.20472 prot_W0TJE4 [cytoplasm] -> NAD [mitochondrion] + (R)-3-hydroxylauroyl-CoA [mitochondrion] | several | 1.1.1.35, 1.1.1.211 | FOX2 [KLMA_70426] | -
(S)-3-hydroxydodecanoyl-CoA:NAD+ oxidoreductase | NAD [mitochondrion] + (R)-3-hydroxylauroyl-CoA [mitochondrion] + 0.588905 prot_W0T7P9 [cytoplasm] -> H+ [mitochondrion] + NADH [mitochondrion] + 3-oxolauroyl-CoA [mitochondrion] | several | 1.1.1.35, 1.1.1.211 | KLMA_30357 | -
(S)-3-hydroxydodecanoyl-CoA:NAD+ oxidoreductase (reversible) | H+ [mitochondrion] + NADH [mitochondrion] + 3-oxolauroyl-CoA [mitochondrion] + 0.352735 prot_W0T7P9 [cytoplasm] -> NAD [mitochondrion] + (R)-3-hydroxylauroyl-CoA [mitochondrion] | several | 1.1.1.35, 1.1.1.211 | KLMA_30357 | -
Palmitoyl-CoA hydrolase | H2O [mitochondrion] + palmitoyl-CoA [mitochondrion] + 156.66 prot_W0TCM8 [cytoplasm] -> CoA [mitochondrion] + H+ [mitochondrion] + palmitate [mitochondrion] | several | 3.1.2.2, 3.1.2.22 | TES1 [KLMA_60086] | -
(S)-3-Hydroxyhexadecanoyl-CoA hydro-lyase (reversible) | H2O [mitochondrion] + hexadec-2-enoyl-CoA [mitochondrion] + 2.56179 prot_W0TJE4 [cytoplasm] -> (S)-3-hydroxypalmitoyl-CoA [mitochondrion] | several | 4.2.1.17, 4.2.1.74 | FOX2 [KLMA_70426] | -
(S)-3-Hydroxyhexadecanoyl-CoA:NAD+ oxidoreductase | NAD [mitochondrion] + (S)-3-hydroxypalmitoyl-CoA [mitochondrion] + 2.69916 prot_W0TJE4 [cytoplasm] -> H+ [mitochondrion] + NADH [mitochondrion] + 3-oxopalmitoyl-CoA [mitochondrion] | several | 1.1.1.35, 1.1.1.211 | FOX2 [KLMA_70426] | -
(S)-3-Hydroxyhexadecanoyl-CoA:NAD+ oxidoreductase (reversible) | H+ [mitochondrion] + NADH [mitochondrion] + 3-oxopalmitoyl-CoA [mitochondrion] + 2.29548 prot_W0TJE4 [cytoplasm] -> NAD [mitochondrion] + (S)-3-hydroxypalmitoyl-CoA [mitochondrion] | several | 1.1.1.35, 1.1.1.211 | FOX2 [KLMA_70426] | -
(S)-3-Hydroxyhexadecanoyl-CoA:NAD+ oxidoreductase | NAD [mitochondrion] + (S)-3-hydroxypalmitoyl-CoA [mitochondrion] + 0.618141 prot_W0T7P9 [cytoplasm] -> H+ [mitochondrion] + NADH [mitochondrion] + 3-oxopalmitoyl-CoA [mitochondrion] | several | 1.1.1.35, 1.1.1.211 | KLMA_30357 | -
(S)-3-Hydroxyhexadecanoyl-CoA:NAD+ oxidoreductase (reversible) | H+ [mitochondrion] + NADH [mitochondrion] + 3-oxopalmitoyl-CoA [mitochondrion] + 0.39226 prot_W0T7P9 [cytoplasm] -> NAD [mitochondrion] + (S)-3-hydroxypalmitoyl-CoA [mitochondrion] | several | 1.1.1.35, 1.1.1.211 | KLMA_30357 | -
(S)-3-Hydroxyhexadecanoyl-CoA hydro-lyase | (S)-3-hydroxypalmitoyl-CoA [mitochondrion] + 2.69916 prot_W0TJE4 [cytoplasm] -> H2O [mitochondrion] + hexadec-2-enoyl-CoA [mitochondrion] | several | 4.2.1.17, 4.2.1.74 | FOX2 [KLMA_70426] | -
hexadecanoyl-CoA:NADP+ trans-2-oxidoreductase; | NADP(+) + palmitoyl-CoA + 1.75468 prot_W0TD46 -> H+ + NADPH + hexadec-2-enoyl-CoA | cytoplasm | 1.3.1.8, 1.3.1.38 | ETR1 [KLMA_60271] | -
hexadecanoyl-CoA:NADP+ trans-2-oxidoreductase; (reversible) | H+ + NADPH + hexadec-2-enoyl-CoA + 1.66978 prot_W0TD46 -> NADP(+) + palmitoyl-CoA | cytoplasm | 1.3.1.8, 1.3.1.38 | ETR1 [KLMA_60271] | -
trans-Dec-2-enoyl-CoA reductase | NADP(+) + decanoyl-CoA + 1.68959 prot_W0TD46 -> H+ + NADPH + trans-dec-2-enoyl-CoA | cytoplasm | 1.3.1.8, 1.3.1.38 | ETR1 [KLMA_60271] | -
(S)-Hydroxydecanoyl-CoA hydro-lyase (reversible) | H2O + trans-dec-2-enoyl-CoA + 2.44532 prot_W0TJE4 -> (R)-3-hydroxydecanoyl-CoA | cytoplasm | 4.2.1.17, 4.2.1.74 | FOX2 [KLMA_70426] | -
(S)-hydroxydecanoyl-CoA:NAD+ oxidoreductase | NAD + (R)-3-hydroxydecanoyl-CoA + 2.5918 prot_W0TJE4 -> H+ + NADH + 3-oxodecanoyl-CoA | cytoplasm | 1.1.1.35, 1.1.1.211 | FOX2 [KLMA_70426] | -
(S)-hydroxydecanoyl-CoA:NAD+ oxidoreductase (reversible) | H+ + NADH + 3-oxodecanoyl-CoA + 2.15372 prot_W0TJE4 -> NAD + (R)-3-hydroxydecanoyl-CoA | cytoplasm | 1.1.1.35, 1.1.1.211 | FOX2 [KLMA_70426] | -
(S)-hydroxydecanoyl-CoA:NAD+ oxidoreductase | NAD + (R)-3-hydroxydecanoyl-CoA + 0.572615 prot_W0T7P9 -> H+ + NADH + 3-oxodecanoyl-CoA | cytoplasm | 1.1.1.35, 1.1.1.211 | KLMA_30357 | -
(S)-hydroxydecanoyl-CoA:NAD+ oxidoreductase (reversible) | H+ + NADH + 3-oxodecanoyl-CoA + 0.33165 prot_W0T7P9 -> NAD + (R)-3-hydroxydecanoyl-CoA | cytoplasm | 1.1.1.35, 1.1.1.211 | KLMA_30357 | -
(S)-Hydroxydecanoyl-CoA hydro-lyase | (R)-3-hydroxydecanoyl-CoA + 2.5918 prot_W0TJE4 -> H2O + trans-dec-2-enoyl-CoA | cytoplasm | 4.2.1.17, 4.2.1.74 | FOX2 [KLMA_70426] | -
trans-Dec-2-enoyl-CoA reductase (reversible) | H+ + NADPH + trans-dec-2-enoyl-CoA + 1.59388 prot_W0TD46 -> NADP(+) + decanoyl-CoA | cytoplasm | 1.3.1.8, 1.3.1.38 | ETR1 [KLMA_60271] | -
trans-Dodec-2-enoyl-CoA reductase | lauroyl-CoA + NADP(+) + 1.71319 prot_W0TD46 -> H+ + NADPH + trans-dodec-2-enoyl-CoA | cytoplasm | 1.3.1.8, 1.3.1.38 | ETR1 [KLMA_60271] | -
(S)-3-Hydroxydodecanoyl-CoA hydro-lyase (reversible) | H2O + trans-dodec-2-enoyl-CoA + 2.48749 prot_W0TJE4 -> (R)-3-hydroxylauroyl-CoA | cytoplasm | 4.2.1.17, 4.2.1.74 | FOX2 [KLMA_70426] | -
(S)-3-Hydroxydodecanoyl-CoA hydro-lyase | (R)-3-hydroxylauroyl-CoA + 2.62773 prot_W0TJE4 -> H2O + trans-dodec-2-enoyl-CoA | cytoplasm | 4.2.1.17, 4.2.1.74 | FOX2 [KLMA_70426] | -
trans-Dodec-2-enoyl-CoA reductase (reversible) | H+ + NADPH + trans-dodec-2-enoyl-CoA + 1.62138 prot_W0TD46 -> lauroyl-CoA + NADP(+) | cytoplasm | 1.3.1.8, 1.3.1.38 | ETR1 [KLMA_60271] | -
trans-Hex-2-enoyl-CoA reductase (reversible) | NADP(+) + hexanoyl-CoA + 1.63525 prot_W0TD46 -> H+ + NADPH + trans-hex-2-enoyl-CoA | cytoplasm | 1.3.1.8, 1.3.1.38 | ETR1 [KLMA_60271] | -
(S)-Hydroxyhexanoyl-CoA hydro-lyase (reversible) | H2O + trans-hex-2-enoyl-CoA + 2.36644 prot_W0TJE4 -> (S)-hydroxyhexanoyl-CoA | cytoplasm | 4.2.1.17, 4.2.1.74 | FOX2 [KLMA_70426] | -
(S)-hydroxyhexanoyl-CoA:NAD+ oxidoreductase | NAD + (S)-hydroxyhexanoyl-CoA + 2.52988 prot_W0TJE4 -> H+ + NADH + 3-oxohexanoyl-CoA | cytoplasm | 1.1.1.35, 1.1.1.211 | FOX2 [KLMA_70426] | -
(S)-hydroxyhexanoyl-CoA:NAD+ oxidoreductase (reversible) | H+ + NADH + 3-oxohexanoyl-CoA + 2.04979 prot_W0TJE4 -> NAD + (S)-hydroxyhexanoyl-CoA | cytoplasm | 1.1.1.35, 1.1.1.211 | FOX2 [KLMA_70426] | -
(S)-hydroxyhexanoyl-CoA:NAD+ oxidoreductase | NAD + (S)-hydroxyhexanoyl-CoA + 0.539489 prot_W0T7P9 -> H+ + NADH + 3-oxohexanoyl-CoA | cytoplasm | 1.1.1.35, 1.1.1.211 | KLMA_30357 | -
(S)-hydroxyhexanoyl-CoA:NAD+ oxidoreductase (reversible) | H+ + NADH + 3-oxohexanoyl-CoA + 0.294424 prot_W0T7P9 -> NAD + (S)-hydroxyhexanoyl-CoA | cytoplasm | 1.1.1.35, 1.1.1.211 | KLMA_30357 | -
(S)-Hydroxyhexanoyl-CoA hydro-lyase | (S)-hydroxyhexanoyl-CoA + 2.52988 prot_W0TJE4 -> H2O + trans-hex-2-enoyl-CoA | cytoplasm | 4.2.1.17, 4.2.1.74 | FOX2 [KLMA_70426] | -
trans-Hex-2-enoyl-CoA reductase | H+ + NADPH + trans-hex-2-enoyl-CoA + 1.54246 prot_W0TD46 -> NADP(+) + hexanoyl-CoA | cytoplasm | 1.3.1.8, 1.3.1.38 | ETR1 [KLMA_60271] | -
trans-Oct-2-enoyl-CoA reductase | NADP(+) + octanoyl-CoA + 1.66373 prot_W0TD46 -> H+ + NADPH + trans-oct-2-enoyl-CoA | cytoplasm | 1.3.1.8, 1.3.1.38 | ETR1 [KLMA_60271] | -
(S)-Hydroxyoctanoyl-CoA hydro-lyase (reversible) | H2O + trans-oct-2-enoyl-CoA + 2.39917 prot_W0TJE4 -> (S)-3-hydroxyoctanoyl-CoA | cytoplasm | 4.2.1.17, 4.2.1.74 | FOX2 [KLMA_70426] | -
(S)-hydroxyoctanoyl-CoA:NAD+ oxidoreductase | NAD + (S)-3-hydroxyoctanoyl-CoA + 2.55245 prot_W0TJE4 -> H+ + NADH + 3-oxooctanoyl-CoA | cytoplasm | 1.1.1.35, 1.1.1.211 | FOX2 [KLMA_70426] | -
(S)-hydroxyoctanoyl-CoA:NAD+ oxidoreductase (reversible) | H+ + NADH + 3-oxooctanoyl-CoA + 2.0983 prot_W0TJE4 -> NAD + (S)-3-hydroxyoctanoyl-CoA | cytoplasm | 1.1.1.35, 1.1.1.211 | FOX2 [KLMA_70426] | -
(S)-hydroxyoctanoyl-CoA:NAD+ oxidoreductase | NAD + (S)-3-hydroxyoctanoyl-CoA + 0.555044 prot_W0T7P9 -> H+ + NADH + 3-oxooctanoyl-CoA | cytoplasm | 1.1.1.35, 1.1.1.211 | KLMA_30357 | -
(S)-hydroxyoctanoyl-CoA:NAD+ oxidoreductase (reversible) | H+ + NADH + 3-oxooctanoyl-CoA + 0.311434 prot_W0T7P9 -> NAD + (S)-3-hydroxyoctanoyl-CoA | cytoplasm | 1.1.1.35, 1.1.1.211 | KLMA_30357 | -
(S)-Hydroxyoctanoyl-CoA hydro-lyase | (S)-3-hydroxyoctanoyl-CoA + 2.55245 prot_W0TJE4 -> H2O + trans-oct-2-enoyl-CoA | cytoplasm | 4.2.1.17, 4.2.1.74 | FOX2 [KLMA_70426] | -
trans-Oct-2-enoyl-CoA reductase (reversible) | H+ + NADPH + trans-oct-2-enoyl-CoA + 1.5638 prot_W0TD46 -> NADP(+) + octanoyl-CoA | cytoplasm | 1.3.1.8, 1.3.1.38 | ETR1 [KLMA_60271] | -
trans-Tetradec-2-enoyl-CoA reductase | myristoyl-CoA + NADP(+) + 1.73482 prot_W0TD46 -> H+ + NADPH + trans-tetradec-2-enoyl-CoA | cytoplasm | 1.3.1.8, 1.3.1.38 | ETR1 [KLMA_60271] | -
(S)-3-Hydroxytetradecanoyl-CoA hydro-lyase (reversible) | H2O + trans-tetradec-2-enoyl-CoA + 2.52619 prot_W0TJE4 -> (S)-3-hydroxytetradecanoyl-CoA | cytoplasm | 4.2.1.17, 4.2.1.74 | FOX2 [KLMA_70426] | -
(S)-3-Hydroxytetradecanoyl-CoA:NAD+ oxidoreductase | NAD + (S)-3-hydroxytetradecanoyl-CoA + 2.66064 prot_W0TJE4 -> H+ + NADH + 3-oxotetradecanoyl-CoA | cytoplasm | 1.1.1.35, 1.1.1.211 | FOX2 [KLMA_70426] | -
(S)-3-Hydroxytetradecanoyl-CoA:NAD+ oxidoreductase (reversible) | H+ + NADH + 3-oxotetradecanoyl-CoA + 2.25185 prot_W0TJE4 -> NAD + (S)-3-hydroxytetradecanoyl-CoA | cytoplasm | 1.1.1.35, 1.1.1.211 | FOX2 [KLMA_70426] | -
(S)-3-Hydroxytetradecanoyl-CoA:NAD+ oxidoreductase | NAD + (S)-3-hydroxytetradecanoyl-CoA + 0.604042 prot_W0T7P9 -> H+ + NADH + 3-oxotetradecanoyl-CoA | cytoplasm | 1.1.1.35, 1.1.1.211 | KLMA_30357 | -
(S)-3-Hydroxytetradecanoyl-CoA:NAD+ oxidoreductase (reversible) | H+ + NADH + 3-oxotetradecanoyl-CoA + 0.372931 prot_W0T7P9 -> NAD + (S)-3-hydroxytetradecanoyl-CoA | cytoplasm | 1.1.1.35, 1.1.1.211 | KLMA_30357 | -
(S)-3-Hydroxytetradecanoyl-CoA hydro-lyase | (S)-3-hydroxytetradecanoyl-CoA + 2.66064 prot_W0TJE4 -> H2O + trans-tetradec-2-enoyl-CoA | cytoplasm | 4.2.1.17, 4.2.1.74 | FOX2 [KLMA_70426] | -
trans-Tetradec-2-enoyl-CoA reductase (reversible) | H+ + NADPH + trans-tetradec-2-enoyl-CoA + 1.64659 prot_W0TD46 -> myristoyl-CoA + NADP(+) | cytoplasm | 1.3.1.8, 1.3.1.38 | ETR1 [KLMA_60271] | -
myristoyl-CoA:acetylCoA C-myristoyltransferase | acetyl-CoA + myristoyl-CoA + 9.14183 prot_W0T6J0 -> CoA + 3-oxopalmitoyl-CoA | cytoplasm | 2.3.1.16, 2.3.1.155 | POT1 [KLMA_20220] | -
myristoyl-CoA:acetylCoA C-myristoyltransferase (reversible) | CoA + 3-oxopalmitoyl-CoA + 10.6955 prot_W0T6J0 -> acetyl-CoA + myristoyl-CoA | cytoplasm | 2.3.1.16, 2.3.1.155 | POT1 [KLMA_20220] | -
(S)-3-Hydroxyhexadecanoyl-CoA:NAD+ oxidoreductase (reversible) | H+ + NADH + 3-oxopalmitoyl-CoA + 2.29548 prot_W0TJE4 -> NAD + (S)-3-hydroxypalmitoyl-CoA | cytoplasm | 1.1.1.35, 1.1.1.211 | FOX2 [KLMA_70426] | -
(S)-3-Hydroxyhexadecanoyl-CoA:NAD+ oxidoreductase | NAD + (S)-3-hydroxypalmitoyl-CoA + 2.69916 prot_W0TJE4 -> H+ + NADH + 3-oxopalmitoyl-CoA | cytoplasm | 1.1.1.35, 1.1.1.211 | FOX2 [KLMA_70426] | -
(S)-3-Hydroxyhexadecanoyl-CoA:NAD+ oxidoreductase (reversible) | H+ + NADH + 3-oxopalmitoyl-CoA + 0.39226 prot_W0T7P9 -> NAD + (S)-3-hydroxypalmitoyl-CoA | cytoplasm | 1.1.1.35, 1.1.1.211 | KLMA_30357 | -
(S)-3-Hydroxyhexadecanoyl-CoA:NAD+ oxidoreductase | NAD + (S)-3-hydroxypalmitoyl-CoA + 0.618141 prot_W0T7P9 -> H+ + NADH + 3-oxopalmitoyl-CoA | cytoplasm | 1.1.1.35, 1.1.1.211 | KLMA_30357 | -
(S)-3-Hydroxyhexadecanoyl-CoA hydro-lyase | (S)-3-hydroxypalmitoyl-CoA + 2.69916 prot_W0TJE4 -> H2O + hexadec-2-enoyl-CoA | cytoplasm | 4.2.1.17, 4.2.1.74 | FOX2 [KLMA_70426] | -
(S)-3-Hydroxyhexadecanoyl-CoA hydro-lyase (reversible) | H2O + hexadec-2-enoyl-CoA + 2.56179 prot_W0TJE4 -> (S)-3-hydroxypalmitoyl-CoA | cytoplasm | 4.2.1.17, 4.2.1.74 | FOX2 [KLMA_70426] | -
(S)-3-hydroxydodecanoyl-CoA:NAD+ oxidoreductase | NAD + (R)-3-hydroxylauroyl-CoA + 2.62773 prot_W0TJE4 -> H+ + NADH + 3-oxolauroyl-CoA | cytoplasm | 1.1.1.35, 1.1.1.211 | FOX2 [KLMA_70426] | -
(S)-3-hydroxydodecanoyl-CoA:NAD+ oxidoreductase (reversible) | H+ + NADH + 3-oxolauroyl-CoA + 2.20472 prot_W0TJE4 -> NAD + (R)-3-hydroxylauroyl-CoA | cytoplasm | 1.1.1.35, 1.1.1.211 | FOX2 [KLMA_70426] | -
(S)-3-hydroxydodecanoyl-CoA:NAD+ oxidoreductase | NAD + (R)-3-hydroxylauroyl-CoA + 0.588905 prot_W0T7P9 -> H+ + NADH + 3-oxolauroyl-CoA | cytoplasm | 1.1.1.35, 1.1.1.211 | KLMA_30357 | -
(S)-3-hydroxydodecanoyl-CoA:NAD+ oxidoreductase (reversible) | H+ + NADH + 3-oxolauroyl-CoA + 0.352735 prot_W0T7P9 -> NAD + (R)-3-hydroxylauroyl-CoA | cytoplasm | 1.1.1.35, 1.1.1.211 | KLMA_30357 | -

Genes: POT1, ETR1, TES1, FOX2, KLMA_30357

Subsystem: Fatty acid elongation